Folate biosynthesis in an organism or community that the file does not name
Subsystem of Tepidimicrobiaceae_MAG_03__testmultiplegenomes_RAST_fbamodel_SEED_model (TheMEMOLab/SalmonMicrobialGenomeAtlas_SMGA), a genome-scale metabolic model of an organism or community that the file does not name. It holds 3 reactions and 4 genes.
The model file names no subsystems; reactions are grouped by the subsystem or pathway that their identifiers have in BiGG, VMH, KEGG or MetaCyc, so a group may be only a fragment of its pathway.

- 2,5-Diaminopyrimidine nucleoside triphosphate ⇌ 2,5-Diamino-6-(5'-triphosphoryl-3',4'-trihydroxy-2'-oxopentyl)- amino-4-oxopyrimidine in the cytosol_0. 2 5 Diaminopyrimidine nucleoside triphosphate mutase (EC 3.5.4.16), encoded by Tepidimicrobiaceae_MAG_03__testmultiplegenomes.RAST.CDS.409 or Tepidimicrobiaceae_MAG_03__testmultiplegenomes.RAST.CDS.767.
- 2,5-Diamino-6-(5'-triphosphoryl-3',4'-trihydroxy-2'-oxopentyl)- amino-4-oxopyrimidine → H2O + 7,8-Dihydroneopterin 3'-triphosphate in the cytosol_0. 2 Amino 4 hydroxy 6 erythro 1 2 3 trihydroxypropyl dihydropteridine triphosphate hydrolase (EC 3.5.4.16), encoded by Tepidimicrobiaceae_MAG_03__testmultiplegenomes.RAST.CDS.835.
- ATP + L-Glutamate + Dihydropteroate → ADP + Phosphate + H+ + Dihydrofolate in the cytosol_0. 7,8-dihydropteroate:L-glutamate ligase (ADP-forming) (EC 6.3.2.12, 6.3.2.17), encoded by Tepidimicrobiaceae_MAG_03__testmultiplegenomes.RAST.CDS.1049 and Tepidimicrobiaceae_MAG_03__testmultiplegenomes.RAST.CDS.1049.

Genes: Tepidimicrobiaceae_MAG_03__testmultiplegenomes.RAST.CDS.835, Tepidimicrobiaceae_MAG_03__testmultiplegenomes.RAST.CDS.409, Tepidimicrobiaceae_MAG_03__testmultiplegenomes.RAST.CDS.767, Tepidimicrobiaceae_MAG_03__testmultiplegenomes.RAST.CDS.1049